One subsystem of Path2Models BMID000000140935, a genome-scale metabolic model of Oceanobacillus iheyensis (strain DSM 14371 / JCM 11309 / KCTC 3954 / HTE831): 4 reactions and 11 genes.
The model assigns no subsystems; reactions are grouped by the KEGG pathway of their KEGG reaction, so a group may be only a fragment of its pathway. Arrows are two-way because the pipeline did not curate directions.

reaction | equation | compartment | EC | gene rule | PMID
(R)-3-Hydroxybutanoate:NAD+ oxidoreductase | (R)-3-hydroxybutanoate + NAD(+) <=> H(+) + NADH(2-) + acetoacetate | intracellular | 1.1.1.30 | OB2631 or MetaCyc_GI2A_2717_MONOMER | -
(S)-3-hydroxy-3-methylglutaryl-CoA acetoacetate-lyase (acetyl-CoA-forming) | acetoacetate + acetyl-CoA(4-) <=> (3S)-3-hydroxy-3-methylglutaryl-CoA(5-) | intracellular | 4.1.3.4 | OB1343 or OB3230 or MetaCyc_GI2A_1425_MONOMER or MetaCyc_GI2A_3319_MONOMER | -
acetyl-CoA:acetoacetyl-CoA C-acetyltransferase (thioester-hydrolysing, carboxymethyl-forming) | H(+) + CoA + (3S)-3-hydroxy-3-methylglutaryl-CoA(5-) <=> acetoacetyl-CoA(4-) + H2O + acetyl-CoA(4-) | intracellular | 2.3.3.10, 4.1.3.5 | OB2248 | -
Acetyl-CoA:acetyl-CoA C-acetyltransferase | CoA + acetoacetyl-CoA(4-) <=> 2 acetyl-CoA(4-) | intracellular | 2.3.1.16, 2.3.1.9 | OB0676 or OB0689 or OB2632 or OB3013 | -

Genes: OB0676, OB0689, OB2632, OB3013, OB2248, OB1343, OB3230, MetaCyc_GI2A_1425_MONOMER, MetaCyc_GI2A_3319_MONOMER, OB2631, MetaCyc_GI2A_2717_MONOMER

Subsystem: Synthesis and degradation of ketone bodies